# Cardiolipin Biosynthesis CL(i-14:0/a-15:0/18:2(9Z,11Z)/i-18:0) (SMP0061166, PW062117)

Organism: Homo sapiens
Category: Disease

## Summary
Cardiolipin (CL) is an important component of the inner mitochondrial membrane where it constitutes about 20% of the total lipid composition. It is essential for the optimal function of numerous enzymes that are involved in mitochondrial energy metabolism. (Wikipedia) Cardiolipin biosynthesis occurs mainly in the mitochondria, but there also exists an alternative synthesis route for CDP-diacylglycerol that takes place in the endoplasmic reticulum. This second route may supplement this pathway. All membrane-localized enzymes are coloured dark green in the image. First, dihydroxyacetone phosphate (or glycerone phosphate) from glycolysis is used by the cytosolic enzyme glycerol-3-phosphate dehydrogenase [NAD(+)] to synthesize sn-glycerol 3-phosphate. Second, the mitochondrial outer membrane enzyme glycerol-3-phosphate acyltransferase esterifies an acyl-group to the sn-1 position of sn-glycerol 3-phosphate to form 1-acyl-sn-glycerol 3-phosphate (lysophosphatidic acid or LPA). Third, the enzyme 1-acyl-sn-glycerol-3-phosphate acyltransferase converts LPA into phosphatidic acid (PA or 1,2-diacyl-sn-glycerol 3-phosphate) by esterifying an acyl-group to the sn-2 position of the glycerol backbone. PA is then transferred to the inner mitochondrial membrane to continue cardiolipin synthesis. Fourth, magnesium-dependent phosphatidate cytidylyltransferase catalyzes the conversion of PA into CDP-diacylglycerol. Fifth, CDP-diacylglycerol--glycerol-3-phosphate 3-phosphatidyltransferase synthesizes phosphatidylglycerophosphate (PGP). Sixth, phosphatidylglycerophosphatase and protein-tyrosine phosphatase dephosphorylates PGP to form phosphatidylglycerol (PG). Last, cardiolipin synthase catalyzes the synthesis of cardiolipin by transferring a phosphatidyl group from a second CDP-diacylglycerol to PG. It requires a divalent metal cation cofactor. Newly synthesized cardiolipins undergo remodeling, a process carried out by the enzyme tafazzin. A mutated tafazzin gene disrupts this post-synthetic remodeling and causes Barth syndrome (BTHS), an X-linked human disease (PMID: 16973164). BTHS patients seem to lack acyl specificity and consequently, many potential cardiolipin species can exist (PMID: 16226238).

## Reactions
1. NADH + Dihydroxyacetone phosphate + Hydrogen Ion => NAD + Glycerol 3-phosphate; enzyme: Glycerol-3-phosphate dehydrogenase [NAD(+)], cytoplasmic (GPD1)
2. Isotetradecanoyl-CoA + Glycerol 3-phosphate => Coenzyme A + LPA(i-14:0/0:0); enzyme: Glycerol-3-phosphate acyltransferase 1, mitochondrial (GPAM)
3. LPA(i-14:0/0:0) + Anteisopentadecanoyl-CoA => Coenzyme A + PA(i-14:0/a-15:0); enzyme: 1-acyl-sn-glycerol-3-phosphate acyltransferase epsilon (AGPAT5)
4. Cytidine triphosphate + PA(i-14:0/a-15:0) => CDP-DG(i-14:0/a-15:0) + Pyrophosphate; enzyme: Phosphatidate cytidylyltransferase 2 (CDS2); EC 2.7.7.41
5. CDP-DG(i-14:0/a-15:0) + Glycerol 3-phosphate => Cytidine monophosphate + PGP(i-14:0/a-15:0); enzyme: CDP-diacylglycerol--glycerol-3-phosphate 3-phosphatidyltransferase, mitochondrial (PGS1); EC 2.7.8.5
6. Water + PGP(i-14:0/a-15:0) => PG(i-14:0/a-15:0) + Phosphate; enzyme: Phosphatidylglycerophosphatase and protein-tyrosine phosphatase 1 (PTPMT1)
7. PG(i-14:0/a-15:0) + CDP-DG(18:2(9Z,11Z)/i-18:0) => Cytidine monophosphate + CL(i-14:0/a-15:0/18:2(9Z,11Z)/i-18:0); enzyme: Cardiolipin synthase (CRLS1)

## Linked pathways
Glycolysis via Dihydroxyacetone phosphate

## Proteins
Phosphatidate cytidylyltransferase 2 (CDS2, O95674); Cardiolipin synthase (CRLS1, Q9UJA2); CDP-diacylglycerol--glycerol-3-phosphate 3-phosphatidyltransferase, mitochondrial (PGS1, Q32NB8); Glycerol-3-phosphate acyltransferase 1, mitochondrial (GPAM, Q9HCL2); Glycerol-3-phosphate dehydrogenase [NAD(+)], cytoplasmic (GPD1, P21695); Phosphatidylglycerophosphatase and protein-tyrosine phosphatase 1 (PTPMT1, Q8WUK0); 1-acyl-sn-glycerol-3-phosphate acyltransferase epsilon (AGPAT5, Q9NUQ2)

## Metabolites
Anteisopentadecanoyl-CoA; CDP-DG(18:2(9Z,11Z)/i-18:0); CDP-DG(i-14:0/a-15:0); CL(i-14:0/a-15:0/18:2(9Z,11Z)/i-18:0); Coenzyme A; Cytidine monophosphate; Cytidine triphosphate; Dihydroxyacetone phosphate; Glycerol 3-phosphate; Hydrogen Ion; Isotetradecanoyl-CoA; LPA(i-14:0/0:0); NAD; NADH; PA(i-14:0/a-15:0); PG(i-14:0/a-15:0); PGP(i-14:0/a-15:0); Phosphate; Pyrophosphate; Water

## References
PMID 16678169, PMID 21173190, PMID 22409430, PMID 18238778, PMID 16460752, PMID 24549054, PMID 7772607, PMID 14702039, PMID 17974005